Folate metabolism in Escherichia coli O157 H7 str EC536
Subsystem of AGORA2 Escherichia coli O157 H7 str EC536, a genome-scale metabolic model of Escherichia coli O157 H7 str EC536, version 2.01. It holds 20 reactions and 18 genes.

1. 4-amino-4-deoxychorismate synthase, EC 2.6.1.85
   chorismate + L-glutamine -> 4-amino-4-deoxychorismate + L-glutamate  (cytosol)
   Genes: 702436.3.3805_21.peg or 702436.3.4312_22.peg

2. 4-aminobenzoate synthase, EC 4.1.3.38
   4-amino-4-deoxychorismate -> 4-Aminobenzoate + H+ + Pyruvate  (cytosol)
   Genes: 702436.3.4578.peg

3. dihydropteroate synthase, EC 2.5.1.15
   2-Amino-4-hydroxy-6-hydroxymethyl-7,8-dihydropteridine + 4-Aminobenzoate -> Dihydropteroate + H2O  (cytosol)
   Genes: EC536_RS0109695

4. dihydrofolate synthase, EC 6.3.2.12
   ATP + Dihydropteroate + L-glutamate -> ADP + 7,8-Dihydrofolate + H+ + phosphate  (cytosol)
   Genes: 702436.3.4902_11_19.peg

5. dihydrofolate reductase, EC 1.5.1.3
   7,8-Dihydrofolate + NADP+ <-> Folate + NADPH  (cytosol)
   Genes: EC536_RS0112580 or EC536_RS0103845

6. Dihydrofolate Reductase, EC 1.5.1.3
   7,8-Dihydrofolate + H+ + NADPH <-> NADP+ + 5,6,7,8-Tetrahydrofolate  (cytosol)
   Genes: 702436.3.705_12.peg

7. TetrahydrofolateL-glutamate gamma-ligase (ADP-forming), EC 6.3.2.17
   ATP + L-glutamate + 5,6,7,8-Tetrahydrofolate -> ADP + H+ + phosphate + Tetrahydrofolyl-[Glu](2)  (cytosol)
   Genes: 702436.3.4902_11_19.peg

8. dihydropteroate synthase, EC 2.5.1.15
   2-Amino-4-hydroxy-6-hydroxymethyl-7,8-dihydropteridine diphosphate + 4-Aminobenzoate -> Dihydropteroate + Diphosphate  (cytosol)
   Genes: 702436.3.1855.peg

9. Folylpolyglutamate Synthetase (10Fthf), EC 6.3.2.17
   10-Formyltetrahydrofolate + ATP + 4 L-glutamate -> 10-formyltetrahydrofolate-[Glu](5) + ADP + 3 H2O + H+ + phosphate  (cytosol)
   Genes: EC536_RS0125850 and EC536_RS0125850

10. alkaline phosphatase (Dihydroneopterin), EC 3.1.3.1
   7,8-dihydroneopterin 3-triphosphate(4-) + 3 H2O -> Dihydroneopterin + 2 H+ + 3 phosphate  (cytosol)
   Genes: EC536_RS0117955

11. dihydroneopterin aldolase, EC 4.1.2.25
   Dihydroneopterin -> 2-Amino-4-hydroxy-6-hydroxymethyl-7,8-dihydropteridine + glycolaldehyde  (cytosol)
   Genes: 702436.3.303_7.peg

12. 2-amino-4-hydroxy-6-hydroxymethyldihydropteridine diphosphokinase, EC 2.7.6.3
   2-Amino-4-hydroxy-6-hydroxymethyl-7,8-dihydropteridine + ATP -> 2-Amino-4-hydroxy-6-hydroxymethyl-7,8-dihydropteridine diphosphate + AMP + H+  (cytosol)
   Genes: 702436.3.1672.peg

13. Meso-diaminopimelate D-dehydrogenase, EC 1.4.1.16
   meso-2,6-Diaminoheptanedioate + H2O + NADP+ <-> H+ + L-2-Amino-6-oxopimelate + NADPH + Ammonium  (cytosol)
   Genes: 702436.3.1463.peg

14. Dihydroneopterin triphosphate pyrophosphatase, EC 3.6.1.-
   7,8-dihydroneopterin 3-triphosphate(4-) + H2O -> Dihydroneopterin monophosphate + H+ + Diphosphate  (cytosol)

15. Dihydroneopterin monophosphate dephosphorylase, EC 3.6.1.-
   Dihydroneopterin monophosphate + H2O -> Dihydroneopterin + phosphate  (cytosol)

16. 5-Formethyltetrahydrofolate Cyclo-Ligase, EC 6.3.3.2
   5-formyltetrahydrofolate(2-) + ATP -> ADP + 5,10-Methenyltetrahydrofolate + phosphate  (cytosol)
   Genes: EC536_RS0126585

17. Methenyltetrahydrofolate Cyclohydrolase, EC 3.5.4.9
   H2O + 5,10-Methenyltetrahydrofolate <-> 10-Formyltetrahydrofolate + H+  (cytosol)
   Genes: EC536_RS0115040 and EC536_RS0115040

18. formyltetrahydrofolate deformylase, EC 3.5.1.10
   10-Formyltetrahydrofolate + H2O -> Formate + H+ + 5,6,7,8-Tetrahydrofolate  (cytosol)
   Genes: EC536_RS0115685

19. Methylenetetrahydrofolate Dehydrogenase (NADP), EC 1.5.1.5
   5,10-Methylenetetrahydrofolate + NADP+ <-> 5,10-Methenyltetrahydrofolate + NADPH  (cytosol)
   Genes: EC536_RS0115040 and EC536_RS0115040

20. methylenetetrahydrofolate reductase NADPH2, EC 1.5.1.20
   5-Methyltetrahydrofolate + NADP+ <-> 2 H+ + 5,10-Methylenetetrahydrofolate + NADPH  (cytosol)
   Genes: EC536_RS0123405

Genes: 702436.3.4578.peg, 702436.3.3805_21.peg, 702436.3.4312_22.peg, EC536_RS0117955, 702436.3.1463.peg, EC536_RS0112580, EC536_RS0103845, 702436.3.705_12.peg, 702436.3.4902_11_19.peg, 702436.3.303_7.peg, EC536_RS0109695, 702436.3.1855.peg, EC536_RS0125850, EC536_RS0126585, EC536_RS0115685, 702436.3.1672.peg, EC536_RS0123405, EC536_RS0115040